One subsystem of SRR9219833.asm1 (Gibbons-Lab/2021_microbiome_course_data), a genome-scale metabolic model of an organism or community that the file does not name: 4 reactions and 2 genes.
The model file names no subsystems; reactions are grouped by the subsystem or pathway that their identifiers have in BiGG, VMH, KEGG or MetaCyc, so a group may be only a fragment of its pathway.

1. Hydroxymethylpyrimidine kinase (CTP)
   4-Amino-5-hydroxymethyl-2-methylpyrimidine + CTP -> 4-Amino-2-methyl-5-phosphomethylpyrimidine + CDP + H+  (cytosol)
   Genes: k141_30_186

2. Hydroxymethylpyrimidine kinase (UTP)
   4-Amino-5-hydroxymethyl-2-methylpyrimidine + UTP -> 4-Amino-2-methyl-5-phosphomethylpyrimidine + H+ + UDP  (cytosol)
   Genes: k141_30_186

3. Hydroxymethylpyrimidine kinase (GTP)
   4-Amino-5-hydroxymethyl-2-methylpyrimidine + GTP -> 4-Amino-2-methyl-5-phosphomethylpyrimidine + GDP + H+  (cytosol)
   Genes: k141_30_186

4. Phosphopantothenate-cysteine ligase, EC 6.3.2.5
   D-4'-Phosphopantothenate + CTP + L-Cysteine -> N-((R)-4-Phosphopantothenoyl)-L-cysteine + CDP + H+ + Phosphate  (cytosol)
   Genes: k141_16_10

Genes: k141_30_186, k141_16_10

Subsystem: Vitamins and Cofactor Biosynthesis